Pentose Phosphate Pathway in an organism or community that the file does not name
Subsystem of iECOK1_1307 (pascalaldo/bigg_models_data), a genome-scale metabolic model of an organism or community that the file does not name. It holds 12 reactions and 13 genes.

1. glucose 6-phosphate dehydrogenase (G6PDH2r), EC 1.1.1.363, 1.1.1.49
   D-Glucose 6-phosphate + Nicotinamide adenine dinucleotide phosphate <-> Nicotinamide adenine dinucleotide phosphate - reduced + 6-phospho-D-glucono-1,5-lactone + H+  (cytosol)
   Genes: ECOK1_1970

2. 6-phosphogluconolactonase (PGL), EC 3.1.1.31
   H2O + 6-phospho-D-glucono-1,5-lactone -> 6-Phospho-D-gluconate + H+  (cytosol)
   Genes: ECOK1_0768

3. 6-phosphogluconate dehydratase (EDD), EC 4.2.1.12
   6-Phospho-D-gluconate -> 2-Dehydro-3-deoxy-D-gluconate 6-phosphate + H2O  (cytosol)
   Genes: ECOK1_1969

4. 2-dehydro-3-deoxy-phosphogluconate aldolase (EDA), EC 4.1.2.14, 4.1.2.55
   2-Dehydro-3-deoxy-D-gluconate 6-phosphate -> Pyruvate + Glyceraldehyde 3-phosphate  (cytosol)
   Genes: ECOK1_1968

5. transaldolase (TALA), EC 2.2.1.2
   Sedoheptulose 7-phosphate + Glyceraldehyde 3-phosphate <-> D-Erythrose 4-phosphate + D-Fructose 6-phosphate  (cytosol)
   Genes: ECOK1_2770 or ECOK1_0008

6. Sedoheptulose 1,7-bisphosphate D-glyceraldehyde-3-phosphate-lyase (FBA3), EC 4.1.2, 4.1.2.13
   Sedoheptulose 1,7-bisphosphate <-> Dihydroxyacetone phosphate + D-Erythrose 4-phosphate  (cytosol)
   Genes: ECOK1_3308

7. transketolase (TKT2), EC 2.2.1.1
   D-Erythrose 4-phosphate + D-Xylulose 5-phosphate <-> D-Fructose 6-phosphate + Glyceraldehyde 3-phosphate  (cytosol)
   Genes: ECOK1_2771

8. transketolase (TKT1), EC 2.2.1.1
   D-Xylulose 5-phosphate + alpha-D-Ribose 5-phosphate <-> Sedoheptulose 7-phosphate + Glyceraldehyde 3-phosphate  (cytosol)
   Genes: ECOK1_2771

9. phosphofructokinase (s7p) (PFK_3), EC 2.7.1, 2.7.1.11
   ATP + Sedoheptulose 7-phosphate -> ADP + Sedoheptulose 1,7-bisphosphate + H+  (cytosol)
   Genes: ECOK1_4384

10. phosphogluconate dehydrogenase (GND), EC 1.1.1.351, 1.1.1.44
   6-Phospho-D-gluconate + Nicotinamide adenine dinucleotide phosphate -> CO2 + Nicotinamide adenine dinucleotide phosphate - reduced + D-Ribulose 5-phosphate  (cytosol)
   Genes: ECOK1_2259

11. ribulose 5-phosphate 3-epimerase (RPE), EC 5.1.3.1
   D-Ribulose 5-phosphate <-> D-Xylulose 5-phosphate  (cytosol)
   Genes: ECOK1_3799

12. ribose-5-phosphate isomerase (RPI), EC 5.3.1.6
   alpha-D-Ribose 5-phosphate <-> D-Ribulose 5-phosphate  (cytosol)
   Genes: ECOK1_3300 or ECOK1_4603

Genes: ECOK1_1968, ECOK1_1969, ECOK1_3308, ECOK1_1970, ECOK1_2259, ECOK1_4384, ECOK1_0768, ECOK1_3799, ECOK1_3300, ECOK1_4603, ECOK1_2770, ECOK1_0008, ECOK1_2771